One subsystem of GCF_000011065.1-checkpoint (canc1993/cheshire-gapfilling), a genome-scale metabolic model of an organism or community that the file does not name: 5 reactions and 7 genes.
The model file names no subsystems; reactions are grouped by the subsystem or pathway that their identifiers have in BiGG, VMH, KEGG or MetaCyc, so a group may be only a fragment of its pathway.

1. Lacaldehyde reductase (R-propane-1,2-diol forming), EC 1.1.1.77
   H+ + D-Lactaldehyde + NADH ⇌ (R)-Propane-1,2-diol + NAD+  (cytosol)
   Genes: NP_812678.1

2. Methylglyoxal synthase, EC 4.2.3.3
   Dihydroxyacetone phosphate → Methylglyoxal + Phosphate  (cytosol)
   Genes: G_NP_810011_1 (can also be spontaneous)

3. Aldose reductase (methylglyoxal), EC 1.1.1.-
   H+ + Methylglyoxal + NADPH → Acetol + NADP+  (cytosol)
   Genes: G_NP_810028_1 or NP_810296.1 or NP_811591.1

4. Lactoylglutathione lyase, EC 4.4.1.5
   Reduced glutathione + Methylglyoxal → (R)-S-Lactoylglutathione  (cytosol)
   Genes: NP_810493.1

5. Hydroxyacylglutathione hydrolase, EC 3.1.2.6
   H2O + (R)-S-Lactoylglutathione → Reduced glutathione + H+ + D-Lactate  (cytosol)
   Genes: NP_810059.1

Genes: G_NP_810028_1, NP_810296.1, NP_811591.1, NP_810059.1, NP_812678.1, NP_810493.1, G_NP_810011_1

Subsystem: Methylglyoxal Metabolism